Cardiolipin Biosynthesis CL(18:2(9Z,12Z)/22:5(4Z,7Z,10Z,13Z,16Z)/16:1(9Z)/20:2(11Z,14Z)) (SMP0658632)

Organism: Rattus norvegicus
Category: Metabolite Pathway / Metabolic

Description
Cardiolipin (CL) is an important component of the inner mitochondrial membrane where it constitutes about 20% of the total lipid composition. It is essential for the optimal function of numerous enzymes that are involved in mitochondrial energy metabolism (Wikipedia). Cardiolipin biosynthesis occurs mainly in the mitochondria, but there also exists an alternative synthesis route for CDP-diacylglycerol that takes place in the endoplasmic reticulum. This second route may supplement this pathway. All membrane-localized enzymes are coloured dark green in the image. First, dihydroxyacetone phosphate (or glycerone phosphate) from glycolysis is used by the cytosolic enzyme glycerol-3-phosphate dehydrogenase [NAD(+)] to synthesize sn-glycerol 3-phosphate. Second, the mitochondrial outer membrane enzyme glycerol-3-phosphate acyltransferase esterifies an acyl-group to the sn-1 position of sn-glycerol 3-phosphate to form 1-acyl-sn-glycerol 3-phosphate (lysophosphatidic acid or LPA). Third, the enzyme 1-acyl-sn-glycerol-3-phosphate acyltransferase converts LPA into phosphatidic acid (PA or 1,2-diacyl-sn-glycerol 3-phosphate) by esterifying an acyl-group to the sn-2 position of the glycerol backbone. PA is then transferred to the inner mitochondrial membrane to continue cardiolipin synthesis. Fourth, magnesium-dependent phosphatidate cytidylyltransferase catalyzes the conversion of PA into CDP-diacylglycerol. Fifth, CDP-diacylglycerol--glycerol-3-phosphate 3-phosphatidyltransferase synthesizes phosphatidylglycerophosphate (PGP). Sixth, phosphatidylglycerophosphatase and protein-tyrosine phosphatase dephosphorylates PGP to form phosphatidylglycerol (PG). Last, cardiolipin synthase catalyzes the synthesis of cardiolipin by transferring a phosphatidyl group from a second CDP-diacylglycerol to PG. It requires a divalent metal cation cofactor.

References
PMID 15057822, PMID 22673903, PMID 15489334, PMID 15632090